Path2Models BMID000000140737: Pentose and glucuronate interconversions
Organism: Prosthecochloris vibrioformis (strain DSM 265)
2 reactions and 5 genes.
The model assigns no subsystems; reactions are grouped by the KEGG pathway of their KEGG reaction, so a group may be only a fragment of its pathway. Arrows are two-way because the pipeline did not curate directions.

1. D-Ribulose-5-phosphate 3-epimerase, EC 5.1.3.1
   D-xylulose 5-phosphate(2-) <-> D-ribulose 5-phosphate(2-)  (intracellular)
   Genes: Cvib_1438 or MetaCyc_GHNQ_1476_MONOMER

2. UDP-glucose:NAD+ 6-oxidoreductase, EC 1.1.1.22
   H2O + UDP-D-glucose(2-) + 2 NAD(+) <-> 3 H(+) + 2 NADH(2-) + UDP-alpha-D-glucuronate(3-)  (intracellular)
   Genes: Cvib_0945 or MetaCyc_GHNQ_698_MONOMER or MetaCyc_GHNQ_963_MONOMER

Genes: Cvib_1438, MetaCyc_GHNQ_1476_MONOMER, Cvib_0945, MetaCyc_GHNQ_698_MONOMER, MetaCyc_GHNQ_963_MONOMER